Methylglyoxal Metabolism in Bacteroides thetaiotaomicron VPI-5482
Subsystem of BTH_iAH991_w_gprs_copy (wbryant/incognito), a genome-scale metabolic model of Bacteroides thetaiotaomicron VPI-5482. It holds 3 reactions and 3 genes.
The model file names no subsystems; reactions are grouped by the subsystem or pathway that their identifiers have in BiGG, VMH, KEGG or MetaCyc, so a group may be only a fragment of its pathway.

1. methylglyoxal synthase (MGSA), EC 4.2.3.3
   Dihydroxyacetone phosphate -> hydrogenphosphate + Methylglyoxal  (cytoplasm)
   Genes: BT_1098 or BT_2150

2. aldose reductase (methylglyoxal) (ALR2), EC 1.1.1, 1.1.1.-
   proton + Nicotinamide adenine dinucleotide phosphate - reduced + Methylglyoxal -> Nicotinamide adenine dinucleotide phosphate + Acetol  (cytoplasm)

3. lactoylglutathione lyase (LGTHL), EC 4.4.1.5
   Methylglyoxal + Reduced glutathione -> (R)-S-Lactoylglutathione  (cytoplasm)
   Genes: BT_1580